Amino sugar and nucleotide sugar metabolism in Saccharomyces cerevisiae S288C
Subsystem of tarmodssss (hongzhonglu/AlphaGEM), a genome-scale metabolic model of Saccharomyces cerevisiae S288C. It holds 8 reactions and 6 genes.

1. phosphoglucosamine mutase, EC 5.4.2.3
   alpha-D-glucosamine 1-phosphate ⇌ alpha-D-glucosamine 6-phosphate  (cytosol)
   Genes: Q09687
   Evidence: PMID 8174553

2. glucosamine-6-phosphate deaminase
   alpha-D-glucosamine 6-phosphate + H2O → ammonium + D-fructose 6-phosphate  (cytosol)
   Evidence: PMID 369615

3. N-acetylglucosamine-6-phosphate synthase, EC 2.3.1.4
   acetyl-CoA + alpha-D-glucosamine 6-phosphate → CoA + H+ + N-acetyl-D-glucosamine 6-phosphate  (cytosol)
   Genes: O13738
   Evidence: PMID 9867860
   Note: alternative MetaNetX ID MNXR124394 (PR #220) | rxnDirection curated (PR #227)

4. phosphoacetylglucosamine mutase, EC 5.4.2.3
   N-acetyl-D-glucosamine 6-phosphate ⇌ N-acetyl-alpha-D-glucosamine 1-phosphate  (cytosol)
   Genes: Q09687
   Evidence: PMID 8174553

5. UDP-N-acetylglucosamine diphosphorylase, EC 2.7.7.23
   H+ + N-acetyl-alpha-D-glucosamine 1-phosphate + UTP ⇌ diphosphate + UDP-N-acetyl-alpha-D-glucosamine  (cytosol)
   Genes: O94617
   Evidence: PMID 16408321

6. chitin synthase, EC 2.4.1.16
   UDP-N-acetyl-alpha-D-glucosamine → chitin + H+ + UDP  (cytosol)
   Genes: P30597
   Evidence: PMID 16408321

7. NADH:ferricytochrome-b5 oxidoreductase, EC 1.6.2.2
   NADH + 2 Ferricytochrome b5 ⇌ H+ + 2 Ferrocytochrome b5  (erm)
   Genes: O74557 or O13809
   Note: added after new annotation (PR #142)

8. NADH-cytochrome b5 reductase 1 (EC 1.6.2.2) (Microsomal cytochrome b reductase) (P35)
   NADH + 2 Ferricytochrome b5 ⇌ H+ + NAD + 2 Ferrocytochrome b5  (mitochondrion)
   Genes: O74557 or O13809
   Note: added after new annotation (PR #142)